One subsystem of Path2Models BMID000000141579, a genome-scale metabolic model of Pseudomonas entomophila (strain L48): 3 reactions and 11 genes.
The model assigns no subsystems; reactions are grouped by the KEGG pathway of their KEGG reaction, so a group may be only a fragment of its pathway. Arrows are two-way because the pipeline did not curate directions.

- H2O + 2,3-didehydroadipoyl-CoA ⇌ 3-hydroxyadipyl-CoA in the intracellular. (3S)-3-hydroxyacyl-CoA hydro-lyase (EC 4.2.1.17), encoded by PSEEN_RS07165 [PSEEN1547] or PSEEN_RS10165 [PSEEN2183] or paaF [PSEEN2791] or PSEEN_RS16395 [PSEEN3545] or fadB [PSEEN3728].
- H(+) + NADH(2-) + 3-oxoadipyl-CoA(5-) ⇌ 3-hydroxyadipyl-CoA + NAD(+) in the intracellular. (S)-3-hydroxyacyl-CoA:NAD+ oxidoreductase (EC 1.1.1.157, 1.1.1.35), encoded by paaH [PSEEN2793] or PSEEN_RS14780 [PSEEN3198] or PSEEN_RS23970 [PSEEN5183] or fadB [PSEEN3728] or MetaCyc_GJB8_3364_MONOMER or MetaCyc_GJB8_3529_MONOMER.
- H2O + NADP(+) + 6-oxohexanoate ⇌ 2 H(+) + adipate(2-) + NADPH in the intracellular. 6-oxohexanoate:NADP oxidoreductase (EC 1.2.1.4, 1.2.1.63), encoded by PSEEN_RS18680 [PSEEN4052].

Genes: PSEEN_RS07165, PSEEN_RS10165, paaF, PSEEN_RS16395, fadB, paaH, PSEEN_RS14780, PSEEN_RS23970, MetaCyc_GJB8_3364_MONOMER, MetaCyc_GJB8_3529_MONOMER, PSEEN_RS18680

Subsystem: Caprolactam degradation